2676752.3 (emmamglass/bacterialvaginosis_interactions): Valine, leucine and isoleucine biosynthesis
Organism: Bifidobacteriaceae bacterium NR044
3 reactions and 3 genes.
The model file names no subsystems; reactions are grouped by the subsystem or pathway that their identifiers have in BiGG, VMH, KEGG or MetaCyc, so a group may be only a fragment of its pathway.
Identifiers like gva:HMPREF0424_1311 are KEGG genes, often of other species, which seem to stand in for this genome's matching genes.

1. Valine--Pyruvate Aminotransferase (rxn29946_c), EC 2.6.1.66
   Pyruvate + L-Valine <-> L-Alanine + 3-Methyl-2-oxobutanoate  (cytosol)
   Genes: gva:HMPREF0424_1311 or gva:HMPREF0424_0819

2. Acetolactate Synthase (rxn27667_c), EC 2.2.1.6
   Pyruvate + H+ + 2-Oxobutyrate <-> CO2 + 2-Aceto-2-hydroxybutanoate  (cytosol)
   Genes: gva:HMPREF0424_1043

3. (S)-2-acetolactate pyruvate-lyase (carboxylating) (rxn30334_c), EC 2.2.1.6, 4.1.3.18
   2 Pyruvate + H+ -> CO2 + (2S)-2-hydroxy-2-methyl-3-oxobutanoate  (cytosol)
   Genes: gva:HMPREF0424_1043

Genes: gva:HMPREF0424_1311, gva:HMPREF0424_0819, gva:HMPREF0424_1043